Terpenoid backbone biosynthesis in Paenibacillus durus
Subsystem of KBase model GCF_000756615.1, a genome-scale metabolic model of Paenibacillus durus. It holds 13 reactions and 14 genes.
The model file names no subsystems; reactions are grouped by the subsystem or pathway that their identifiers have in BiGG, VMH, KEGG or MetaCyc, so a group may be only a fragment of its pathway.

reaction | equation | compartment | EC | gene rule | PMID
dimethyallyl diphosphate:NADP+ oxidoreductase | NADPH + H+ + 1-Hydroxy-2-methyl-2-butenyl 4-diphosphate → H2O + NADP + DMAPP | cytosol | 1.17.1.2 | PDUR_RS09035 | -
Isopentenyl-diphosphate delta3-delta2-isomerase | Isopentenyldiphosphate ⇌ DMAPP | cytosol | 5.3.3.2 | PDUR_RS24560 | -
Dimethylallyl-diphosphate:isopentenyl-diphosphate | Isopentenyldiphosphate + DMAPP → PPi + H+ + Geranyldiphosphate | cytosol | 2.5.1.1 | PDUR_RS26140 and PDUR_RS17655 and PDUR_RS13835 | -
Geranyl-diphosphate:isopentenyl-diphosphate geranyltrans-transferase | Isopentenyldiphosphate + Geranyldiphosphate → PPi + H+ + Farnesyldiphosphate | cytosol | 2.5.1.10 | PDUR_RS26140 and PDUR_RS17655 and PDUR_RS13835 | -
trans,trans-Farnesyl-diphosphate:isopentenyl-diphosphate farnesyltranstransferase | Isopentenyldiphosphate + Farnesyldiphosphate → PPi + H+ + Geranylgeranyl diphosphate | cytosol | 2.5.1.29 | PDUR_RS13835 or PDUR_RS13835 or (PDUR_RS16820 and PDUR_RS02185) or (PDUR_RS16845 and PDUR_RS14230) | -
Undecaprenyl diphosphate synthase | 8 Isopentenyldiphosphate + Farnesyldiphosphate ⇌ 8 PPi + 8 H+ + Bactoprenyl diphosphate | cytosol | 2.5.1.31 | PDUR_RS15775 | -
1-Deoxy-D-xylulose-5-phosphate isomeroreductase | NADP + 2-C-methyl-D-erythritol4-phosphate ⇌ NADPH + H+ + 1-deoxy-D-xylulose5-phosphate | cytosol | 1.1.1.267 | PDUR_RS15765 | -
1-hydroxy-2-methyl-2-(E)-butenyl 4-diphosphate reductase (dmpp) | NADH + H+ + 1-Hydroxy-2-methyl-2-butenyl 4-diphosphate → H2O + NAD + DMAPP | cytosol | 1.17.1.2 | PDUR_RS09035 | -
isopentenyl-diphosphate:NAD+ oxidoreductase | NADH + H+ + 1-Hydroxy-2-methyl-2-butenyl 4-diphosphate → H2O + NAD + Isopentenyldiphosphate | cytosol | 1.17.1.2 | PDUR_RS09035 | -
CTP: 2-C-Methyl-D-erythritol 4-phosphate cytidylyltransferase | CTP + 2-C-methyl-D-erythritol4-phosphate ⇌ PPi + 4--cytidine5-diphospho-2-C-methyl-D-erythritol | cytosol | 2.7.7.60 | PDUR_RS23590 | -
ATP:4-(Cytidine 5'-diphospho)-2-C-methyl-D-erythritol 2-phosphotransferase | ATP + 4--cytidine5-diphospho-2-C-methyl-D-erythritol ⇌ ADP + H+ + 2-phospho-4--cytidine5-diphospho-2-C-methyl-D-erythritol | cytosol | 2.7.1.148 | PDUR_RS00170 | -
2-Phospho-4-(cytidine 5'-diphospho)-2-C-methyl-D-erythritol CMP-lyase (cyclizing) | 2-phospho-4--cytidine5-diphospho-2-C-methyl-D-erythritol ⇌ CMP + 2-C-methyl-D-erythritol2-4-cyclodiphosphate | cytosol | 4.6.1.12 | PDUR_RS23585 | -
isopentenyl-diphosphate:NAD(P)+ oxidoreductase | NADPH + H+ + 1-Hydroxy-2-methyl-2-butenyl 4-diphosphate → H2O + NADP + Isopentenyldiphosphate | cytosol | 1.17.1.2 | PDUR_RS09035 | -